model_merged_ori (HerbertYao/algal-pcFBA): Reactions with no subsystem (part 18 of 31)
Organism: Chlamydomonas reinhardtii
10541 reactions and 434 genes.

- 2.07339 cplx_x(755) → enzyme_RPE_rev. enzymeForm_RPE_rev_cplx_x(755), no gene assigned.
- 2.07339 cplx_x(755) → enzyme_NanoG0514_chl. enzymeForm_NanoG0514_chl_cplx_x(755), no gene assigned.
- 2.07339 cplx_x(755) → enzyme_NanoG0514_chl_rev. enzymeForm_NanoG0514_chl_rev_cplx_x(755), no gene assigned.
- protein_Cre02.g079600 → cplx_x(768). cplxForm_x(768), no gene assigned.
- 1.32988 cplx_x(768) → enzyme_PHETLm. enzymeForm_PHETLm_cplx_x(768), no gene assigned.
- 1.32988 cplx_x(768) → enzyme_PHETLm_rev. enzymeForm_PHETLm_rev_cplx_x(768), no gene assigned.
- protein_Cre09.g389430 → cplx_x(769). cplxForm_x(769), no gene assigned.
- 1.20326 cplx_x(769) → enzyme_PHETLm. enzymeForm_PHETLm_cplx_x(769), no gene assigned.
- 1.20326 cplx_x(769) → enzyme_PHETLm_rev. enzymeForm_PHETLm_rev_cplx_x(769), no gene assigned.
- 1.20326 cplx_x(769) → enzyme_PHETL. enzymeForm_PHETL_cplx_x(769), no gene assigned.
- 1.20326 cplx_x(769) → enzyme_PHETL_rev. enzymeForm_PHETL_rev_cplx_x(769), no gene assigned.
- protein_Cre13.g603900 → cplx_x(770). cplxForm_x(770), no gene assigned.
- 1.03108 cplx_x(770) → enzyme_PHETLm. enzymeForm_PHETLm_cplx_x(770), no gene assigned.
- 1.03108 cplx_x(770) → enzyme_PHETLm_rev. enzymeForm_PHETLm_rev_cplx_x(770), no gene assigned.
- 1.03108 cplx_x(770) → enzyme_PHETL. enzymeForm_PHETL_cplx_x(770), no gene assigned.
- 1.03108 cplx_x(770) → enzyme_PHETL_rev. enzymeForm_PHETL_rev_cplx_x(770), no gene assigned.
- protein_Cre06.g261800 → cplx_x(771). cplxForm_x(771), no gene assigned.
- 1.53089 cplx_x(771) → enzyme_PPDH. enzymeForm_PPDH_cplx_x(771), no gene assigned.
- 1.53089 cplx_x(771) → enzyme_PPDH_rev. enzymeForm_PPDH_rev_cplx_x(771), no gene assigned.
- 1.53089 cplx_x(771) → enzyme_AROHL. enzymeForm_AROHL_cplx_x(771), no gene assigned.
- 1.53089 cplx_x(771) → enzyme_AROHL_rev. enzymeForm_AROHL_rev_cplx_x(771), no gene assigned.
- protein_Cre12.g522350 → cplx_x(775). cplxForm_x(775), no gene assigned.
- 1.41008 cplx_x(775) → enzyme_TRPTL. enzymeForm_TRPTL_cplx_x(775), no gene assigned.
- 1.41008 cplx_x(775) → enzyme_TRPTL_rev. enzymeForm_TRPTL_rev_cplx_x(775), no gene assigned.
- protein_Cre05.g238322 → cplx_x(774). cplxForm_x(774), no gene assigned.
- 1.41679 cplx_x(774) → enzyme_TRPTL. enzymeForm_TRPTL_cplx_x(774), no gene assigned.
- 1.41679 cplx_x(774) → enzyme_TRPTL_rev. enzymeForm_TRPTL_rev_cplx_x(774), no gene assigned.
- protein_Cre03.g145727 → cplx_x(776). cplxForm_x(776), no gene assigned.
- 1.45017 cplx_x(776) → enzyme_TYRTL. enzymeForm_TYRTL_cplx_x(776), no gene assigned.
- 1.45017 cplx_x(776) → enzyme_TYRTL_rev. enzymeForm_TYRTL_rev_cplx_x(776), no gene assigned.
- protein_Cre13.g606050 → cplx_x(777). cplxForm_x(777), no gene assigned.
- 1.25463 cplx_x(777) → enzyme_TYRTL. enzymeForm_TYRTL_cplx_x(777), no gene assigned.
- 1.25463 cplx_x(777) → enzyme_TYRTL_rev. enzymeForm_TYRTL_rev_cplx_x(777), no gene assigned.
- protein_Cre01.g009350 → cplx_x(863). cplxForm_x(863), no gene assigned.
- 1.37799 cplx_x(863) → enzyme_AGDI. enzymeForm_AGDI_cplx_x(863), no gene assigned.
- 1.37799 cplx_x(863) → enzyme_AGDI_rev. enzymeForm_AGDI_rev_cplx_x(863), no gene assigned.
- 1.37799 cplx_x(863) → enzyme_AGDIn. enzymeForm_AGDIn_cplx_x(863), no gene assigned.
- 1.37799 cplx_x(863) → enzyme_AGDIn_rev. enzymeForm_AGDIn_rev_cplx_x(863), no gene assigned.
- protein_Cre01.g053300 → cplx_x(864). cplxForm_x(864), no gene assigned.
- 1.09713 cplx_x(864) → enzyme_AGDI. enzymeForm_AGDI_cplx_x(864), no gene assigned.
- 1.09713 cplx_x(864) → enzyme_AGDI_rev. enzymeForm_AGDI_rev_cplx_x(864), no gene assigned.
- 1.09713 cplx_x(864) → enzyme_AGDIn. enzymeForm_AGDIn_cplx_x(864), no gene assigned.
- 1.09713 cplx_x(864) → enzyme_AGDIn_rev. enzymeForm_AGDIn_rev_cplx_x(864), no gene assigned.
- protein_Cre12.g535750 → cplx_x(866). cplxForm_x(866), no gene assigned.
- 1.78054 cplx_x(866) → enzyme_CMPA. enzymeForm_CMPA_cplx_x(866), no gene assigned.
- 1.78054 cplx_x(866) → enzyme_CMPA_rev. enzymeForm_CMPA_rev_cplx_x(866), no gene assigned.
- protein_Cre01.g035300 → cplx_x(865). cplxForm_x(865), no gene assigned.
- 1.56054 cplx_x(865) → enzyme_CMPA. enzymeForm_CMPA_cplx_x(865), no gene assigned.
- 1.56054 cplx_x(865) → enzyme_CMPA_rev. enzymeForm_CMPA_rev_cplx_x(865), no gene assigned.
- protein_Cre16.g683371 → cplx_x(868). cplxForm_x(868), no gene assigned.
- 1.1796 cplx_x(868) → enzyme_ORDC. enzymeForm_ORDC_cplx_x(868), no gene assigned.
- 1.1796 cplx_x(868) → enzyme_ORDC_rev. enzymeForm_ORDC_rev_cplx_x(868), no gene assigned.
- protein_Cre03.g159500 → cplx_x(867). cplxForm_x(867), no gene assigned.
- 0.934841 cplx_x(867) → enzyme_ORDC. enzymeForm_ORDC_cplx_x(867), no gene assigned.
- 0.934841 cplx_x(867) → enzyme_ORDC_rev. enzymeForm_ORDC_rev_cplx_x(867), no gene assigned.
- protein_Cre12.g525700 → cplx_x(872). cplxForm_x(872), no gene assigned.
- 1.85615 cplx_x(872) → enzyme_HEMELm. enzymeForm_HEMELm_cplx_x(872), no gene assigned.
- 1.85615 cplx_x(872) → enzyme_HEMELm_rev. enzymeForm_HEMELm_rev_cplx_x(872), no gene assigned.
- protein_Cre16.g690050 → cplx_x(873). cplxForm_x(873), no gene assigned.
- 1.7591 cplx_x(873) → enzyme_HEMELm. enzymeForm_HEMELm_cplx_x(873), no gene assigned.
- 1.7591 cplx_x(873) → enzyme_HEMELm_rev. enzymeForm_HEMELm_rev_cplx_x(873), no gene assigned.
- protein_Cre02.g082700 → cplx_x(891). cplxForm_x(891), no gene assigned.
- 1.11097 cplx_x(891) → enzyme_HEMEASm. enzymeForm_HEMEASm_cplx_x(891), no gene assigned.
- 1.11097 cplx_x(891) → enzyme_HEMEASm_rev. enzymeForm_HEMEASm_rev_cplx_x(891), no gene assigned.
- protein_Cre12.g516350 → cplx_x(892). cplxForm_x(892), no gene assigned.
- 1.53404 cplx_x(892) → enzyme_HEMEOSm. enzymeForm_HEMEOSm_cplx_x(892), no gene assigned.
- 1.53404 cplx_x(892) → enzyme_HEMEOSm_rev. enzymeForm_HEMEOSm_rev_cplx_x(892), no gene assigned.
- protein_Cre11.g467753 → cplx_x(893). cplxForm_x(893), no gene assigned.
- 1.89076 cplx_x(893) → enzyme_HOXG. enzymeForm_HOXG_cplx_x(893), no gene assigned.
- 1.89076 cplx_x(893) → enzyme_HOXG_rev. enzymeForm_HOXG_rev_cplx_x(893), no gene assigned.
- 1.89076 cplx_x(893) → enzyme_NanoG1272_chl. enzymeForm_NanoG1272_chl_cplx_x(893), no gene assigned.
- 1.89076 cplx_x(893) → enzyme_NanoG1272_chl_rev. enzymeForm_NanoG1272_chl_rev_cplx_x(893), no gene assigned.
- protein_Cre07.g353450 → cplx_x(921). cplxForm_x(921), no gene assigned.
- 0.981859 cplx_x(921) → enzyme_APAT. enzymeForm_APAT_cplx_x(921), no gene assigned.
- 0.981859 cplx_x(921) → enzyme_APAT_rev. enzymeForm_APAT_rev_cplx_x(921), no gene assigned.
- 0.981859 cplx_x(921) → enzyme_PACPT. enzymeForm_PACPT_cplx_x(921), no gene assigned.
- 0.981859 cplx_x(921) → enzyme_PACPT_rev. enzymeForm_PACPT_rev_cplx_x(921), no gene assigned.
- 0.981859 cplx_x(921) → enzyme_PPACOALm. enzymeForm_PPACOALm_cplx_x(921), no gene assigned.
- 0.981859 cplx_x(921) → enzyme_PPACOALm_rev. enzymeForm_PPACOALm_rev_cplx_x(921), no gene assigned.
- protein_Cre17.g709850 → cplx_x(923). cplxForm_x(923), no gene assigned.
- 1.45102 cplx_x(923) → enzyme_APPTm. enzymeForm_APPTm_cplx_x(923), no gene assigned.
- 1.45102 cplx_x(923) → enzyme_APPTm_rev. enzymeForm_APPTm_rev_cplx_x(923), no gene assigned.
- 1.45102 cplx_x(923) → enzyme_ACKrm. enzymeForm_ACKrm_cplx_x(923), no gene assigned.
- 1.45102 cplx_x(923) → enzyme_ACKrm_rev. enzymeForm_ACKrm_rev_cplx_x(923), no gene assigned.
- protein_Cre09.g396700 → cplx_x(922). cplxForm_x(922), no gene assigned.
- 1.40247 cplx_x(922) → enzyme_APPTm. enzymeForm_APPTm_cplx_x(922), no gene assigned.
- 1.40247 cplx_x(922) → enzyme_APPTm_rev. enzymeForm_APPTm_rev_cplx_x(922), no gene assigned.
- 1.40247 cplx_x(922) → enzyme_ACKrm. enzymeForm_ACKrm_cplx_x(922), no gene assigned.
- 1.40247 cplx_x(922) → enzyme_ACKrm_rev. enzymeForm_ACKrm_rev_cplx_x(922), no gene assigned.
- protein_Cre06.g278215 → cplx_x(924). cplxForm_x(924), no gene assigned.
- 1.45578 cplx_x(924) → enzyme_HICH. enzymeForm_HICH_cplx_x(924), no gene assigned.
- 1.45578 cplx_x(924) → enzyme_HICH_rev. enzymeForm_HICH_rev_cplx_x(924), no gene assigned.
- 1.45578 cplx_x(924) → enzyme_HIBH. enzymeForm_HIBH_cplx_x(924), no gene assigned.
- 1.45578 cplx_x(924) → enzyme_HIBH_rev. enzymeForm_HIBH_rev_cplx_x(924), no gene assigned.
- protein_Cre02.g145200 → cplx_x(925). cplxForm_x(925), no gene assigned.
- 0.923044 cplx_x(925) → enzyme_MCDC. enzymeForm_MCDC_cplx_x(925), no gene assigned.
- 0.923044 cplx_x(925) → enzyme_MCDC_rev. enzymeForm_MCDC_rev_cplx_x(925), no gene assigned.
- protein_Cre01.g044800 → cplx_x(926). cplxForm_x(926), no gene assigned.
- 0.833453 cplx_x(926) → enzyme_PCFPTm. enzymeForm_PCFPTm_cplx_x(926), no gene assigned.
- 0.833453 cplx_x(926) → enzyme_PCFPTm_rev. enzymeForm_PCFPTm_rev_cplx_x(926), no gene assigned.
- 0.833453 cplx_x(926) → enzyme_PFLACTm. enzymeForm_PFLACTm_cplx_x(926), no gene assigned.
- 0.833453 cplx_x(926) → enzyme_PFLACTm_rev. enzymeForm_PFLACTm_rev_cplx_x(926), no gene assigned.
- protein_Cre17.g699000 → cplx_x(928). cplxForm_x(928), no gene assigned.
- 0.872816 cplx_x(928) → enzyme_PCPPTm. enzymeForm_PCPPTm_cplx_x(928), no gene assigned.
- 0.872816 cplx_x(928) → enzyme_PCPPTm_rev. enzymeForm_PCPPTm_rev_cplx_x(928), no gene assigned.
- 0.872816 cplx_x(928) → enzyme_PTArm. enzymeForm_PTArm_cplx_x(928), no gene assigned.
- 0.872816 cplx_x(928) → enzyme_PTArm_rev. enzymeForm_PTArm_rev_cplx_x(928), no gene assigned.
- protein_Cre09.g396650 → cplx_x(927). cplxForm_x(927), no gene assigned.
- 0.880929 cplx_x(927) → enzyme_PCPPTm. enzymeForm_PCPPTm_cplx_x(927), no gene assigned.
- 0.880929 cplx_x(927) → enzyme_PCPPTm_rev. enzymeForm_PCPPTm_rev_cplx_x(927), no gene assigned.
- 0.880929 cplx_x(927) → enzyme_PTArm. enzymeForm_PTArm_cplx_x(927), no gene assigned.
- 0.880929 cplx_x(927) → enzyme_PTArm_rev. enzymeForm_PTArm_rev_cplx_x(927), no gene assigned.
- protein_Cre13.g565450 → cplx_x(931). cplxForm_x(931), no gene assigned.
- 1.17675 cplx_x(931) → enzyme_AIAL. enzymeForm_AIAL_cplx_x(931), no gene assigned.
- 1.17675 cplx_x(931) → enzyme_AIAL_rev. enzymeForm_AIAL_rev_cplx_x(931), no gene assigned.
- 1.17675 cplx_x(931) → enzyme_AAL_fum. enzymeForm_AAL_fum_cplx_x(931), no gene assigned.
- 1.17675 cplx_x(931) → enzyme_AAL_fum_rev. enzymeForm_AAL_fum_rev_cplx_x(931), no gene assigned.
- protein_Cre13.g565321 → cplx_x(930). cplxForm_x(930), no gene assigned.
- 2.0811 cplx_x(930) → enzyme_AIAL. enzymeForm_AIAL_cplx_x(930), no gene assigned.
- 2.0811 cplx_x(930) → enzyme_AIAL_rev. enzymeForm_AIAL_rev_cplx_x(930), no gene assigned.
- 2.0811 cplx_x(930) → enzyme_AAL_fum. enzymeForm_AAL_fum_cplx_x(930), no gene assigned.
- 2.0811 cplx_x(930) → enzyme_AAL_fum_rev. enzymeForm_AAL_fum_rev_cplx_x(930), no gene assigned.
- protein_Cre17.g704850 → cplx_x(932). cplxForm_x(932), no gene assigned.
- 2.63069 cplx_x(932) → enzyme_APPRT. enzymeForm_APPRT_cplx_x(932), no gene assigned.
- 2.63069 cplx_x(932) → enzyme_APPRT_rev. enzymeForm_APPRT_rev_cplx_x(932), no gene assigned.
- 2.63069 cplx_x(932) → enzyme_GPAR. enzymeForm_GPAR_cplx_x(932), no gene assigned.
- 2.63069 cplx_x(932) → enzyme_GPAR_rev. enzymeForm_GPAR_rev_cplx_x(932), no gene assigned.
- protein_Cre10.g456900 → cplx_x(933). cplxForm_x(933), no gene assigned.
- 0.922572 cplx_x(933) → enzyme_DAMPH. enzymeForm_DAMPH_cplx_x(933), no gene assigned.
- 0.922572 cplx_x(933) → enzyme_DAMPH_rev. enzymeForm_DAMPH_rev_cplx_x(933), no gene assigned.
- 0.922572 cplx_x(933) → enzyme_DMPH. enzymeForm_DMPH_cplx_x(933), no gene assigned.
- 0.922572 cplx_x(933) → enzyme_DMPH_rev. enzymeForm_DMPH_rev_cplx_x(933), no gene assigned.
- 0.922572 cplx_x(933) → enzyme_AMP5N. enzymeForm_AMP5N_cplx_x(933), no gene assigned.
- 0.922572 cplx_x(933) → enzyme_AMP5N_rev. enzymeForm_AMP5N_rev_cplx_x(933), no gene assigned.
- 0.922572 cplx_x(933) → enzyme_GMP5N. enzymeForm_GMP5N_cplx_x(933), no gene assigned.
- 0.922572 cplx_x(933) → enzyme_GMP5N_rev. enzymeForm_GMP5N_rev_cplx_x(933), no gene assigned.
- 0.922572 cplx_x(933) → enzyme_I5NT. enzymeForm_I5NT_cplx_x(933), no gene assigned.
- 0.922572 cplx_x(933) → enzyme_I5NT_rev. enzymeForm_I5NT_rev_cplx_x(933), no gene assigned.
- 0.922572 cplx_x(933) → enzyme_X5NT. enzymeForm_X5NT_cplx_x(933), no gene assigned.
- 0.922572 cplx_x(933) → enzyme_X5NT_rev. enzymeForm_X5NT_rev_cplx_x(933), no gene assigned.
- 0.922572 cplx_x(933) → enzyme_CMP. enzymeForm_CMP_cplx_x(933), no gene assigned.
- 0.922572 cplx_x(933) → enzyme_CMP_rev. enzymeForm_CMP_rev_cplx_x(933), no gene assigned.
- 0.922572 cplx_x(933) → enzyme_DCMP. enzymeForm_DCMP_cplx_x(933), no gene assigned.
- 0.922572 cplx_x(933) → enzyme_DCMP_rev. enzymeForm_DCMP_rev_cplx_x(933), no gene assigned.
- 0.922572 cplx_x(933) → enzyme_NTD1. enzymeForm_NTD1_cplx_x(933), no gene assigned.
- 0.922572 cplx_x(933) → enzyme_NTD1_rev. enzymeForm_NTD1_rev_cplx_x(933), no gene assigned.
- 0.922572 cplx_x(933) → enzyme_TPH. enzymeForm_TPH_cplx_x(933), no gene assigned.
- 0.922572 cplx_x(933) → enzyme_TPH_rev. enzymeForm_TPH_rev_cplx_x(933), no gene assigned.
- 0.922572 cplx_x(933) → enzyme_UMPP. enzymeForm_UMPP_cplx_x(933), no gene assigned.
- 0.922572 cplx_x(933) → enzyme_UMPP_rev. enzymeForm_UMPP_rev_cplx_x(933), no gene assigned.
- protein_Cre13.g573150 → cplx_x(934). cplxForm_x(934), no gene assigned.
- 0.91529 cplx_x(934) → enzyme_DAMPH. enzymeForm_DAMPH_cplx_x(934), no gene assigned.
- 0.91529 cplx_x(934) → enzyme_DAMPH_rev. enzymeForm_DAMPH_rev_cplx_x(934), no gene assigned.
- 0.91529 cplx_x(934) → enzyme_DMPH. enzymeForm_DMPH_cplx_x(934), no gene assigned.
- 0.91529 cplx_x(934) → enzyme_DMPH_rev. enzymeForm_DMPH_rev_cplx_x(934), no gene assigned.
- 0.91529 cplx_x(934) → enzyme_AMP5N. enzymeForm_AMP5N_cplx_x(934), no gene assigned.
- 0.91529 cplx_x(934) → enzyme_AMP5N_rev. enzymeForm_AMP5N_rev_cplx_x(934), no gene assigned.
- 0.91529 cplx_x(934) → enzyme_GMP5N. enzymeForm_GMP5N_cplx_x(934), no gene assigned.
- 0.91529 cplx_x(934) → enzyme_GMP5N_rev. enzymeForm_GMP5N_rev_cplx_x(934), no gene assigned.
- 0.91529 cplx_x(934) → enzyme_I5NT. enzymeForm_I5NT_cplx_x(934), no gene assigned.
- 0.91529 cplx_x(934) → enzyme_I5NT_rev. enzymeForm_I5NT_rev_cplx_x(934), no gene assigned.
- 0.91529 cplx_x(934) → enzyme_X5NT. enzymeForm_X5NT_cplx_x(934), no gene assigned.
- 0.91529 cplx_x(934) → enzyme_X5NT_rev. enzymeForm_X5NT_rev_cplx_x(934), no gene assigned.
- 0.91529 cplx_x(934) → enzyme_CMP. enzymeForm_CMP_cplx_x(934), no gene assigned.
- 0.91529 cplx_x(934) → enzyme_CMP_rev. enzymeForm_CMP_rev_cplx_x(934), no gene assigned.
- 0.91529 cplx_x(934) → enzyme_DCMP. enzymeForm_DCMP_cplx_x(934), no gene assigned.
- 0.91529 cplx_x(934) → enzyme_DCMP_rev. enzymeForm_DCMP_rev_cplx_x(934), no gene assigned.
- 0.91529 cplx_x(934) → enzyme_NTD1. enzymeForm_NTD1_cplx_x(934), no gene assigned.
- 0.91529 cplx_x(934) → enzyme_NTD1_rev. enzymeForm_NTD1_rev_cplx_x(934), no gene assigned.
- 0.91529 cplx_x(934) → enzyme_TPH. enzymeForm_TPH_cplx_x(934), no gene assigned.
- 0.91529 cplx_x(934) → enzyme_TPH_rev. enzymeForm_TPH_rev_cplx_x(934), no gene assigned.
- 0.91529 cplx_x(934) → enzyme_UMPP. enzymeForm_UMPP_cplx_x(934), no gene assigned.
- 0.91529 cplx_x(934) → enzyme_UMPP_rev. enzymeForm_UMPP_rev_cplx_x(934), no gene assigned.
- protein_Cre12.g537581 → cplx_x(935). cplxForm_x(935), no gene assigned.
- 1.20538 cplx_x(935) → enzyme_FPAIF. enzymeForm_FPAIF_cplx_x(935), no gene assigned.
- 1.20538 cplx_x(935) → enzyme_FPAIF_rev. enzymeForm_FPAIF_rev_cplx_x(935), no gene assigned.
- 1.20538 cplx_x(935) → enzyme_ICH. enzymeForm_ICH_cplx_x(935), no gene assigned.
- 1.20538 cplx_x(935) → enzyme_ICH_rev. enzymeForm_ICH_rev_cplx_x(935), no gene assigned.
- protein_Cre03.g159800 → cplx_x(936). cplxForm_x(936), no gene assigned.
- 0.918492 cplx_x(936) → enzyme_GBDP. enzymeForm_GBDP_cplx_x(936), no gene assigned.
- 0.918492 cplx_x(936) → enzyme_GBDP_rev. enzymeForm_GBDP_rev_cplx_x(936), no gene assigned.
- 0.918492 cplx_x(936) → enzyme_GTPDPK. enzymeForm_GTPDPK_cplx_x(936), no gene assigned.
- 0.918492 cplx_x(936) → enzyme_GTPDPK_rev. enzymeForm_GTPDPK_rev_cplx_x(936), no gene assigned.
- protein_Cre14.g621351 → cplx_x(937). cplxForm_x(937), no gene assigned.
- 0.582097 cplx_x(937) → enzyme_GBDP. enzymeForm_GBDP_cplx_x(937), no gene assigned.
- 0.582097 cplx_x(937) → enzyme_GBDP_rev. enzymeForm_GBDP_rev_cplx_x(937), no gene assigned.
- 0.582097 cplx_x(937) → enzyme_GTPDPK. enzymeForm_GTPDPK_cplx_x(937), no gene assigned.
- 0.582097 cplx_x(937) → enzyme_GTPDPK_rev. enzymeForm_GTPDPK_rev_cplx_x(937), no gene assigned.
- protein_Cre10.g436500 → cplx_x(938). cplxForm_x(938), no gene assigned.
- 1.8129 cplx_x(938) → enzyme_GDTP. enzymeForm_GDTP_cplx_x(938), no gene assigned.
- 1.8129 cplx_x(938) → enzyme_GDTP_rev. enzymeForm_GDTP_rev_cplx_x(938), no gene assigned.
- protein_Cre12.g503300 → cplx_x(939). cplxForm_x(939), no gene assigned.
- 1.03742 cplx_x(939) → enzyme_PRAIC. enzymeForm_PRAIC_cplx_x(939), no gene assigned.
- 1.03742 cplx_x(939) → enzyme_PRAIC_rev. enzymeForm_PRAIC_rev_cplx_x(939), no gene assigned.
- protein_Cre06.g290000 → cplx_x(940). cplxForm_x(940), no gene assigned.
- 1.79553 cplx_x(940) → enzyme_UGAH. enzymeForm_UGAH_cplx_x(940), no gene assigned.
- 1.79553 cplx_x(940) → enzyme_UGAH_rev. enzymeForm_UGAH_rev_cplx_x(940), no gene assigned.
- protein_Cre06.g276700 → cplx_x(941). cplxForm_x(941), no gene assigned.
- 1.40263 cplx_x(941) → enzyme_URDGLYCAH. enzymeForm_URDGLYCAH_cplx_x(941), no gene assigned.
- 1.40263 cplx_x(941) → enzyme_URDGLYCAH_rev. enzymeForm_URDGLYCAH_rev_cplx_x(941), no gene assigned.
- protein_Cre16.g677500 → cplx_x(942). cplxForm_x(942), no gene assigned.
- 2.26958 cplx_x(942) → enzyme_AASP. enzymeForm_AASP_cplx_x(942), no gene assigned.
- 2.26958 cplx_x(942) → enzyme_AASP_rev. enzymeForm_AASP_rev_cplx_x(942), no gene assigned.
- 2.26958 cplx_x(942) → enzyme_AASPm. enzymeForm_AASPm_cplx_x(942), no gene assigned.
- 2.26958 cplx_x(942) → enzyme_AASPm_rev. enzymeForm_AASPm_rev_cplx_x(942), no gene assigned.
- 2.26958 cplx_x(942) → enzyme_NanoG0609_chl. enzymeForm_NanoG0609_chl_cplx_x(942), no gene assigned.
- 2.26958 cplx_x(942) → enzyme_NanoG0609_chl_rev. enzymeForm_NanoG0609_chl_rev_cplx_x(942), no gene assigned.
- 2.26958 cplx_x(942) → enzyme_NanoG1523_chl. enzymeForm_NanoG1523_chl_cplx_x(942), no gene assigned.
- ATP C10H12N5O13P3 [chloroplast] + aps [chloroplast] + 4.2735 enzyme_NanoG1523_chl → H+ [chloroplast] + ADP C10H12N5O10P2 [chloroplast] + pa5ps [chloroplast] + 4.2735 enzyme_NanoG1523_chl_rev. NanoG1523_chl, encoded by Cre16.g677500.
- pap [E] + pa5ps [chloroplast] + 4.2735 enzyme_Tr_PAPSPAPthr_c_chl ⇌ pa5ps [E] + pap [chloroplast] + 4.2735 enzyme_Tr_PAPSPAPthr_c_chl_rev. Tr_PAPSPAPthr_c_chl, encoded by Cre06.g260100.
- pa5ps [E] ⇌ 3'-Phosphoadenylyl sulfate [cytosol]. Tr_paps[h]-[H], no gene assigned.
- 2.26958 cplx_x(942) → enzyme_NanoG1523_chl_rev. enzymeForm_NanoG1523_chl_rev_cplx_x(942), no gene assigned.
- protein_Cre16.g648850 → cplx_x(943). cplxForm_x(943), no gene assigned.
- 1.48278 cplx_x(943) → enzyme_ADATT. enzymeForm_ADATT_cplx_x(943), no gene assigned.
- 1.48278 cplx_x(943) → enzyme_ADATT_rev. enzymeForm_ADATT_rev_cplx_x(943), no gene assigned.
- 1.48278 cplx_x(943) → enzyme_APATT. enzymeForm_APATT_cplx_x(943), no gene assigned.
- 1.48278 cplx_x(943) → enzyme_APATT_rev. enzymeForm_APATT_rev_cplx_x(943), no gene assigned.
- protein_Cre01.g053450 → cplx_x(944). cplxForm_x(944), no gene assigned.
- 0.343566 cplx_x(944) → enzyme_ADEC. enzymeForm_ADEC_cplx_x(944), no gene assigned.
- 0.343566 cplx_x(944) → enzyme_ADEC_rev. enzymeForm_ADEC_rev_cplx_x(944), no gene assigned.
- 0.343566 cplx_x(944) → enzyme_ADECn. enzymeForm_ADECn_cplx_x(944), no gene assigned.
- 0.343566 cplx_x(944) → enzyme_ADECn_rev. enzymeForm_ADECn_rev_cplx_x(944), no gene assigned.
- 0.343566 cplx_x(944) → enzyme_GUAC. enzymeForm_GUAC_cplx_x(944), no gene assigned.
- 0.343566 cplx_x(944) → enzyme_GUAC_rev. enzymeForm_GUAC_rev_cplx_x(944), no gene assigned.
- 0.343566 cplx_x(944) → enzyme_GUACn. enzymeForm_GUACn_cplx_x(944), no gene assigned.
- 0.343566 cplx_x(944) → enzyme_GUACn_rev. enzymeForm_GUACn_rev_cplx_x(944), no gene assigned.
- protein_Cre06.g300500 → cplx_x(946). cplxForm_x(946), no gene assigned.
- 0.517511 cplx_x(946) → enzyme_ADEC. enzymeForm_ADEC_cplx_x(946), no gene assigned.
- 0.517511 cplx_x(946) → enzyme_ADEC_rev. enzymeForm_ADEC_rev_cplx_x(946), no gene assigned.
- 0.517511 cplx_x(946) → enzyme_ADECn. enzymeForm_ADECn_cplx_x(946), no gene assigned.
- 0.517511 cplx_x(946) → enzyme_ADECn_rev. enzymeForm_ADECn_rev_cplx_x(946), no gene assigned.
- protein_Cre09.g387200 → cplx_x(948). cplxForm_x(948), no gene assigned.
- 0.682654 cplx_x(948) → enzyme_ADEC. enzymeForm_ADEC_cplx_x(948), no gene assigned.
- 0.682654 cplx_x(948) → enzyme_ADEC_rev. enzymeForm_ADEC_rev_cplx_x(948), no gene assigned.
- 0.682654 cplx_x(948) → enzyme_ADECn. enzymeForm_ADECn_cplx_x(948), no gene assigned.
- 0.682654 cplx_x(948) → enzyme_ADECn_rev. enzymeForm_ADECn_rev_cplx_x(948), no gene assigned.
- 0.682654 cplx_x(948) → enzyme_GUAC. enzymeForm_GUAC_cplx_x(948), no gene assigned.
- 0.682654 cplx_x(948) → enzyme_GUAC_rev. enzymeForm_GUAC_rev_cplx_x(948), no gene assigned.
- protein_Cre07.g320750 → cplx_x(947). cplxForm_x(947), no gene assigned.
- 0.741687 cplx_x(947) → enzyme_ADEC. enzymeForm_ADEC_cplx_x(947), no gene assigned.
- 0.741687 cplx_x(947) → enzyme_ADEC_rev. enzymeForm_ADEC_rev_cplx_x(947), no gene assigned.
- 0.741687 cplx_x(947) → enzyme_ADECn. enzymeForm_ADECn_cplx_x(947), no gene assigned.
- 0.741687 cplx_x(947) → enzyme_ADECn_rev. enzymeForm_ADECn_rev_cplx_x(947), no gene assigned.
- 0.741687 cplx_x(947) → enzyme_GUAC. enzymeForm_GUAC_cplx_x(947), no gene assigned.
- 0.741687 cplx_x(947) → enzyme_GUAC_rev. enzymeForm_GUAC_rev_cplx_x(947), no gene assigned.
- protein_Cre12.g527700 → cplx_x(949). cplxForm_x(949), no gene assigned.
- 0.313058 cplx_x(949) → enzyme_ADEC. enzymeForm_ADEC_cplx_x(949), no gene assigned.
- 0.313058 cplx_x(949) → enzyme_ADEC_rev. enzymeForm_ADEC_rev_cplx_x(949), no gene assigned.
- 0.313058 cplx_x(949) → enzyme_ADECn. enzymeForm_ADECn_cplx_x(949), no gene assigned.
- 0.313058 cplx_x(949) → enzyme_ADECn_rev. enzymeForm_ADECn_rev_cplx_x(949), no gene assigned.
- 0.313058 cplx_x(949) → enzyme_GUAC. enzymeForm_GUAC_cplx_x(949), no gene assigned.
- 0.313058 cplx_x(949) → enzyme_GUAC_rev. enzymeForm_GUAC_rev_cplx_x(949), no gene assigned.
- protein_Cre13.g607100 → cplx_x(951). cplxForm_x(951), no gene assigned.
- 0.351622 cplx_x(951) → enzyme_ADEC. enzymeForm_ADEC_cplx_x(951), no gene assigned.
- 0.351622 cplx_x(951) → enzyme_ADEC_rev. enzymeForm_ADEC_rev_cplx_x(951), no gene assigned.
- 0.351622 cplx_x(951) → enzyme_ADECn. enzymeForm_ADECn_cplx_x(951), no gene assigned.
- 0.351622 cplx_x(951) → enzyme_ADECn_rev. enzymeForm_ADECn_rev_cplx_x(951), no gene assigned.
- 0.351622 cplx_x(951) → enzyme_GUAC. enzymeForm_GUAC_cplx_x(951), no gene assigned.
- 0.351622 cplx_x(951) → enzyme_GUAC_rev. enzymeForm_GUAC_rev_cplx_x(951), no gene assigned.
- protein_Cre12.g547351 → cplx_x(950). cplxForm_x(950), no gene assigned.
- 0.46853 cplx_x(950) → enzyme_ADEC. enzymeForm_ADEC_cplx_x(950), no gene assigned.
- 0.46853 cplx_x(950) → enzyme_ADEC_rev. enzymeForm_ADEC_rev_cplx_x(950), no gene assigned.
- 0.46853 cplx_x(950) → enzyme_ADECn. enzymeForm_ADECn_cplx_x(950), no gene assigned.
- 0.46853 cplx_x(950) → enzyme_ADECn_rev. enzymeForm_ADECn_rev_cplx_x(950), no gene assigned.
- 0.46853 cplx_x(950) → enzyme_GUAC. enzymeForm_GUAC_cplx_x(950), no gene assigned.
- 0.46853 cplx_x(950) → enzyme_GUAC_rev. enzymeForm_GUAC_rev_cplx_x(950), no gene assigned.
- protein_Cre14.g628850 → cplx_x(952). cplxForm_x(952), no gene assigned.
- 0.360395 cplx_x(952) → enzyme_ADEC. enzymeForm_ADEC_cplx_x(952), no gene assigned.
- 0.360395 cplx_x(952) → enzyme_ADEC_rev. enzymeForm_ADEC_rev_cplx_x(952), no gene assigned.
- 0.360395 cplx_x(952) → enzyme_ADECn. enzymeForm_ADECn_cplx_x(952), no gene assigned.
- 0.360395 cplx_x(952) → enzyme_ADECn_rev. enzymeForm_ADECn_rev_cplx_x(952), no gene assigned.
- 0.360395 cplx_x(952) → enzyme_GUAC. enzymeForm_GUAC_cplx_x(952), no gene assigned.
- 0.360395 cplx_x(952) → enzyme_GUAC_rev. enzymeForm_GUAC_rev_cplx_x(952), no gene assigned.
- protein_Cre02.g117000 → cplx_x(945). cplxForm_x(945), no gene assigned.
- 0.31475 cplx_x(945) → enzyme_ADEC. enzymeForm_ADEC_cplx_x(945), no gene assigned.
- 0.31475 cplx_x(945) → enzyme_ADEC_rev. enzymeForm_ADEC_rev_cplx_x(945), no gene assigned.
- 0.31475 cplx_x(945) → enzyme_ADECn. enzymeForm_ADECn_cplx_x(945), no gene assigned.
- 0.31475 cplx_x(945) → enzyme_ADECn_rev. enzymeForm_ADECn_rev_cplx_x(945), no gene assigned.
- 0.31475 cplx_x(945) → enzyme_GUAC. enzymeForm_GUAC_cplx_x(945), no gene assigned.
- 0.31475 cplx_x(945) → enzyme_GUAC_rev. enzymeForm_GUAC_rev_cplx_x(945), no gene assigned.
- protein_Cre03.g161000 → cplx_x(953). cplxForm_x(953), no gene assigned.
- 1.31525 cplx_x(953) → enzyme_ADEDA. enzymeForm_ADEDA_cplx_x(953), no gene assigned.
- 1.31525 cplx_x(953) → enzyme_ADEDA_rev. enzymeForm_ADEDA_rev_cplx_x(953), no gene assigned.
- 1.31525 cplx_x(953) → enzyme_ADNDA. enzymeForm_ADNDA_cplx_x(953), no gene assigned.
- 1.31525 cplx_x(953) → enzyme_ADNDA_rev. enzymeForm_ADNDA_rev_cplx_x(953), no gene assigned.
- protein_Cre05.g246377 → cplx_x(954). cplxForm_x(954), no gene assigned.
- 1.4863 cplx_x(954) → enzyme_ADEDA. enzymeForm_ADEDA_cplx_x(954), no gene assigned.
- 1.4863 cplx_x(954) → enzyme_ADEDA_rev. enzymeForm_ADEDA_rev_cplx_x(954), no gene assigned.
- 1.4863 cplx_x(954) → enzyme_ADNDA. enzymeForm_ADNDA_cplx_x(954), no gene assigned.
- 1.4863 cplx_x(954) → enzyme_ADNDA_rev. enzymeForm_ADNDA_rev_cplx_x(954), no gene assigned.
- protein_Cre03.g204601 → cplx_x(955). cplxForm_x(955), no gene assigned.
- 2.00832 cplx_x(955) → enzyme_ADNK. enzymeForm_ADNK_cplx_x(955), no gene assigned.
- 2.00832 cplx_x(955) → enzyme_ADNK_rev. enzymeForm_ADNK_rev_cplx_x(955), no gene assigned.
- 2.00832 cplx_x(955) → enzyme_ADNKm. enzymeForm_ADNKm_cplx_x(955), no gene assigned.
- 2.00832 cplx_x(955) → enzyme_ADNKm_rev. enzymeForm_ADNKm_rev_cplx_x(955), no gene assigned.
- protein_Cre06.g273500 → cplx_x(957). cplxForm_x(957), no gene assigned.
- 1.32657 cplx_x(957) → enzyme_ADPA. enzymeForm_ADPA_cplx_x(957), no gene assigned.
- 1.32657 cplx_x(957) → enzyme_ADPA_rev. enzymeForm_ADPA_rev_cplx_x(957), no gene assigned.
- 1.32657 cplx_x(957) → enzyme_ATPPH. enzymeForm_ATPPH_cplx_x(957), no gene assigned.
- 1.32657 cplx_x(957) → enzyme_ATPPH_rev. enzymeForm_ATPPH_rev_cplx_x(957), no gene assigned.
- 1.32657 cplx_x(957) → enzyme_ATPPHm. enzymeForm_ATPPHm_cplx_x(957), no gene assigned.
- 1.32657 cplx_x(957) → enzyme_ATPPHm_rev. enzymeForm_ATPPHm_rev_cplx_x(957), no gene assigned.
- 1.32657 cplx_x(957) → enzyme_GDPA. enzymeForm_GDPA_cplx_x(957), no gene assigned.
- 1.32657 cplx_x(957) → enzyme_GDPA_rev. enzymeForm_GDPA_rev_cplx_x(957), no gene assigned.
- 1.32657 cplx_x(957) → enzyme_GTPA. enzymeForm_GTPA_cplx_x(957), no gene assigned.
- 1.32657 cplx_x(957) → enzyme_GTPA_rev. enzymeForm_GTPA_rev_cplx_x(957), no gene assigned.
- 1.32657 cplx_x(957) → enzyme_IDPA. enzymeForm_IDPA_cplx_x(957), no gene assigned.
- 1.32657 cplx_x(957) → enzyme_IDPA_rev. enzymeForm_IDPA_rev_cplx_x(957), no gene assigned.
- 1.32657 cplx_x(957) → enzyme_ITPA. enzymeForm_ITPA_cplx_x(957), no gene assigned.
- 1.32657 cplx_x(957) → enzyme_ITPA_rev. enzymeForm_ITPA_rev_cplx_x(957), no gene assigned.
- 1.32657 cplx_x(957) → enzyme_CDPPH. enzymeForm_CDPPH_cplx_x(957), no gene assigned.
- 1.32657 cplx_x(957) → enzyme_CDPPH_rev. enzymeForm_CDPPH_rev_cplx_x(957), no gene assigned.
- 1.32657 cplx_x(957) → enzyme_CTPH. enzymeForm_CTPH_cplx_x(957), no gene assigned.
- 1.32657 cplx_x(957) → enzyme_CTPH_rev. enzymeForm_CTPH_rev_cplx_x(957), no gene assigned.
- 1.32657 cplx_x(957) → enzyme_DTNH. enzymeForm_DTNH_cplx_x(957), no gene assigned.
- 1.32657 cplx_x(957) → enzyme_DTNH_rev. enzymeForm_DTNH_rev_cplx_x(957), no gene assigned.
- 1.32657 cplx_x(957) → enzyme_DTPH. enzymeForm_DTPH_cplx_x(957), no gene assigned.
- 1.32657 cplx_x(957) → enzyme_DTPH_rev. enzymeForm_DTPH_rev_cplx_x(957), no gene assigned.
- 1.32657 cplx_x(957) → enzyme_UPH. enzymeForm_UPH_cplx_x(957), no gene assigned.
- 1.32657 cplx_x(957) → enzyme_UPH_rev. enzymeForm_UPH_rev_cplx_x(957), no gene assigned.
- 1.32657 cplx_x(957) → enzyme_UTPH. enzymeForm_UTPH_cplx_x(957), no gene assigned.
- 1.32657 cplx_x(957) → enzyme_UTPH_rev. enzymeForm_UTPH_rev_cplx_x(957), no gene assigned.
- protein_Cre07.g330600 → cplx_x(958). cplxForm_x(958), no gene assigned.
- 0.810664 cplx_x(958) → enzyme_ADPA. enzymeForm_ADPA_cplx_x(958), no gene assigned.
- 0.810664 cplx_x(958) → enzyme_ADPA_rev. enzymeForm_ADPA_rev_cplx_x(958), no gene assigned.
- 0.810664 cplx_x(958) → enzyme_ATPPH. enzymeForm_ATPPH_cplx_x(958), no gene assigned.
- 0.810664 cplx_x(958) → enzyme_ATPPH_rev. enzymeForm_ATPPH_rev_cplx_x(958), no gene assigned.
- 0.810664 cplx_x(958) → enzyme_ATPPHm. enzymeForm_ATPPHm_cplx_x(958), no gene assigned.
- 0.810664 cplx_x(958) → enzyme_ATPPHm_rev. enzymeForm_ATPPHm_rev_cplx_x(958), no gene assigned.
- 0.810664 cplx_x(958) → enzyme_GDPA. enzymeForm_GDPA_cplx_x(958), no gene assigned.
- 0.810664 cplx_x(958) → enzyme_GDPA_rev. enzymeForm_GDPA_rev_cplx_x(958), no gene assigned.
- 0.810664 cplx_x(958) → enzyme_GTPA. enzymeForm_GTPA_cplx_x(958), no gene assigned.
- 0.810664 cplx_x(958) → enzyme_GTPA_rev. enzymeForm_GTPA_rev_cplx_x(958), no gene assigned.
- 0.810664 cplx_x(958) → enzyme_IDPA. enzymeForm_IDPA_cplx_x(958), no gene assigned.
- 0.810664 cplx_x(958) → enzyme_IDPA_rev. enzymeForm_IDPA_rev_cplx_x(958), no gene assigned.
- 0.810664 cplx_x(958) → enzyme_ITPA. enzymeForm_ITPA_cplx_x(958), no gene assigned.
- 0.810664 cplx_x(958) → enzyme_ITPA_rev. enzymeForm_ITPA_rev_cplx_x(958), no gene assigned.
- 0.810664 cplx_x(958) → enzyme_CDPPH. enzymeForm_CDPPH_cplx_x(958), no gene assigned.
- 0.810664 cplx_x(958) → enzyme_CDPPH_rev. enzymeForm_CDPPH_rev_cplx_x(958), no gene assigned.
- 0.810664 cplx_x(958) → enzyme_CTPH. enzymeForm_CTPH_cplx_x(958), no gene assigned.
- 0.810664 cplx_x(958) → enzyme_CTPH_rev. enzymeForm_CTPH_rev_cplx_x(958), no gene assigned.
- 0.810664 cplx_x(958) → enzyme_DTNH. enzymeForm_DTNH_cplx_x(958), no gene assigned.
- 0.810664 cplx_x(958) → enzyme_DTNH_rev. enzymeForm_DTNH_rev_cplx_x(958), no gene assigned.
- 0.810664 cplx_x(958) → enzyme_DTPH. enzymeForm_DTPH_cplx_x(958), no gene assigned.
- 0.810664 cplx_x(958) → enzyme_DTPH_rev. enzymeForm_DTPH_rev_cplx_x(958), no gene assigned.
- 0.810664 cplx_x(958) → enzyme_UPH. enzymeForm_UPH_cplx_x(958), no gene assigned.
- 0.810664 cplx_x(958) → enzyme_UPH_rev. enzymeForm_UPH_rev_cplx_x(958), no gene assigned.
- 0.810664 cplx_x(958) → enzyme_UTPH. enzymeForm_UTPH_cplx_x(958), no gene assigned.
- 0.810664 cplx_x(958) → enzyme_UTPH_rev. enzymeForm_UTPH_rev_cplx_x(958), no gene assigned.
- protein_Cre03.g184800 → cplx_x(956). cplxForm_x(956), no gene assigned.
- 0.905397 cplx_x(956) → enzyme_ADPA. enzymeForm_ADPA_cplx_x(956), no gene assigned.
- 0.905397 cplx_x(956) → enzyme_ADPA_rev. enzymeForm_ADPA_rev_cplx_x(956), no gene assigned.
- 0.905397 cplx_x(956) → enzyme_GDPA. enzymeForm_GDPA_cplx_x(956), no gene assigned.
- 0.905397 cplx_x(956) → enzyme_GDPA_rev. enzymeForm_GDPA_rev_cplx_x(956), no gene assigned.
- protein_Cre04.g224100 → cplx_x(959). cplxForm_x(959), no gene assigned.
- 1.43794 cplx_x(959) → enzyme_ADRH. enzymeForm_ADRH_cplx_x(959), no gene assigned.
- 1.43794 cplx_x(959) → enzyme_ADRH_rev. enzymeForm_ADRH_rev_cplx_x(959), no gene assigned.
- 1.43794 cplx_x(959) → enzyme_ISRH. enzymeForm_ISRH_cplx_x(959), no gene assigned.
- 1.43794 cplx_x(959) → enzyme_ISRH_rev. enzymeForm_ISRH_rev_cplx_x(959), no gene assigned.
- 1.43794 cplx_x(959) → enzyme_RSPN. enzymeForm_RSPN_cplx_x(959), no gene assigned.
- 1.43794 cplx_x(959) → enzyme_RSPN_rev. enzymeForm_RSPN_rev_cplx_x(959), no gene assigned.
- 1.43794 cplx_x(959) → enzyme_XTSNRH. enzymeForm_XTSNRH_cplx_x(959), no gene assigned.
- 1.43794 cplx_x(959) → enzyme_XTSNRH_rev. enzymeForm_XTSNRH_rev_cplx_x(959), no gene assigned.
- 1.43794 cplx_x(959) → enzyme_CYRH. enzymeForm_CYRH_cplx_x(959), no gene assigned.
- 1.43794 cplx_x(959) → enzyme_CYRH_rev. enzymeForm_CYRH_rev_cplx_x(959), no gene assigned.
- protein_Cre17.g734100 → cplx_x(960). cplxForm_x(960), no gene assigned.
- 1.30607 cplx_x(960) → enzyme_ADSS. enzymeForm_ADSS_cplx_x(960), no gene assigned.
- 1.30607 cplx_x(960) → enzyme_ADSS_rev. enzymeForm_ADSS_rev_cplx_x(960), no gene assigned.
- 1.30607 cplx_x(960) → enzyme_NanoG1529_chl. enzymeForm_NanoG1529_chl_cplx_x(960), no gene assigned.
- 1.30607 cplx_x(960) → enzyme_NanoG1529_chl_rev. enzymeForm_NanoG1529_chl_rev_cplx_x(960), no gene assigned.
- protein_Cre02.g084950 → cplx_x(961). cplxForm_x(961), no gene assigned.
- 1.70341 cplx_x(961) → enzyme_AGPT. enzymeForm_AGPT_cplx_x(961), no gene assigned.
- 1.70341 cplx_x(961) → enzyme_AGPT_rev. enzymeForm_AGPT_rev_cplx_x(961), no gene assigned.
- 1.70341 cplx_x(961) → enzyme_ATDGM. enzymeForm_ATDGM_cplx_x(961), no gene assigned.
- 1.70341 cplx_x(961) → enzyme_ATDGM_rev. enzymeForm_ATDGM_rev_cplx_x(961), no gene assigned.
- protein_Cre09.g394102 → cplx_x(963). cplxForm_x(963), no gene assigned.
- 1.10601 cplx_x(963) → enzyme_AGPT. enzymeForm_AGPT_cplx_x(963), no gene assigned.
- 1.10601 cplx_x(963) → enzyme_AGPT_rev. enzymeForm_AGPT_rev_cplx_x(963), no gene assigned.
- 1.10601 cplx_x(963) → enzyme_ATDGM. enzymeForm_ATDGM_cplx_x(963), no gene assigned.
- 1.10601 cplx_x(963) → enzyme_ATDGM_rev. enzymeForm_ATDGM_rev_cplx_x(963), no gene assigned.
- protein_Cre08.g377350 → cplx_x(962). cplxForm_x(962), no gene assigned.
- 0.706386 cplx_x(962) → enzyme_AGPT. enzymeForm_AGPT_cplx_x(962), no gene assigned.
- 0.706386 cplx_x(962) → enzyme_AGPT_rev. enzymeForm_AGPT_rev_cplx_x(962), no gene assigned.
- 0.706386 cplx_x(962) → enzyme_ATDGM. enzymeForm_ATDGM_cplx_x(962), no gene assigned.
- 0.706386 cplx_x(962) → enzyme_ATDGM_rev. enzymeForm_ATDGM_rev_cplx_x(962), no gene assigned.
- protein_Cre12.g531700 → cplx_x(964). cplxForm_x(964), no gene assigned.
- 0.779504 cplx_x(964) → enzyme_AMPD. enzymeForm_AMPD_cplx_x(964), no gene assigned.
- 0.779504 cplx_x(964) → enzyme_AMPD_rev. enzymeForm_AMPD_rev_cplx_x(964), no gene assigned.
- protein_Cre12.g499250 → cplx_x(970). cplxForm_x(970), no gene assigned.
- 1.0719 cplx_x(970) → enzyme_APN. enzymeForm_APN_cplx_x(970), no gene assigned.
- 1.0719 cplx_x(970) → enzyme_APN_rev. enzymeForm_APN_rev_cplx_x(970), no gene assigned.
- 1.0719 cplx_x(970) → enzyme_APNn. enzymeForm_APNn_cplx_x(970), no gene assigned.
- 1.0719 cplx_x(970) → enzyme_APNn_rev. enzymeForm_APNn_rev_cplx_x(970), no gene assigned.
- 1.0719 cplx_x(970) → enzyme_GCPN. enzymeForm_GCPN_cplx_x(970), no gene assigned.
- 1.0719 cplx_x(970) → enzyme_GCPN_rev. enzymeForm_GCPN_rev_cplx_x(970), no gene assigned.
- 1.0719 cplx_x(970) → enzyme_GCPNn. enzymeForm_GCPNn_cplx_x(970), no gene assigned.
- 1.0719 cplx_x(970) → enzyme_GCPNn_rev. enzymeForm_GCPNn_rev_cplx_x(970), no gene assigned.
- protein_Cre12.g509550 → cplx_x(971). cplxForm_x(971), no gene assigned.
- 0.988238 cplx_x(971) → enzyme_APN. enzymeForm_APN_cplx_x(971), no gene assigned.
- 0.988238 cplx_x(971) → enzyme_APN_rev. enzymeForm_APN_rev_cplx_x(971), no gene assigned.
- 0.988238 cplx_x(971) → enzyme_APNn. enzymeForm_APNn_cplx_x(971), no gene assigned.
- 0.988238 cplx_x(971) → enzyme_APNn_rev. enzymeForm_APNn_rev_cplx_x(971), no gene assigned.
- protein_Cre14.g617650 → cplx_x(973). cplxForm_x(973), no gene assigned.
- 0.524078 cplx_x(973) → enzyme_APN. enzymeForm_APN_cplx_x(973), no gene assigned.
- 0.524078 cplx_x(973) → enzyme_APN_rev. enzymeForm_APN_rev_cplx_x(973), no gene assigned.
- 0.524078 cplx_x(973) → enzyme_APNn. enzymeForm_APNn_cplx_x(973), no gene assigned.
- 0.524078 cplx_x(973) → enzyme_APNn_rev. enzymeForm_APNn_rev_cplx_x(973), no gene assigned.
- 0.524078 cplx_x(973) → enzyme_GCPN. enzymeForm_GCPN_cplx_x(973), no gene assigned.
- 0.524078 cplx_x(973) → enzyme_GCPN_rev. enzymeForm_GCPN_rev_cplx_x(973), no gene assigned.
- 0.524078 cplx_x(973) → enzyme_GCPNn. enzymeForm_GCPNn_cplx_x(973), no gene assigned.
- 0.524078 cplx_x(973) → enzyme_GCPNn_rev. enzymeForm_GCPNn_rev_cplx_x(973), no gene assigned.
- protein_Cre14.g617700 → cplx_x(974). cplxForm_x(974), no gene assigned.
- 0.744735 cplx_x(974) → enzyme_APN. enzymeForm_APN_cplx_x(974), no gene assigned.
- 0.744735 cplx_x(974) → enzyme_APN_rev. enzymeForm_APN_rev_cplx_x(974), no gene assigned.
- 0.744735 cplx_x(974) → enzyme_APNn. enzymeForm_APNn_cplx_x(974), no gene assigned.
- 0.744735 cplx_x(974) → enzyme_APNn_rev. enzymeForm_APNn_rev_cplx_x(974), no gene assigned.
- 0.744735 cplx_x(974) → enzyme_GCPN. enzymeForm_GCPN_cplx_x(974), no gene assigned.
- 0.744735 cplx_x(974) → enzyme_GCPN_rev. enzymeForm_GCPN_rev_cplx_x(974), no gene assigned.
- 0.744735 cplx_x(974) → enzyme_GCPNn. enzymeForm_GCPNn_cplx_x(974), no gene assigned.
- 0.744735 cplx_x(974) → enzyme_GCPNn_rev. enzymeForm_GCPNn_rev_cplx_x(974), no gene assigned.
- protein_Cre02.g141786 → cplx_x(967). cplxForm_x(967), no gene assigned.
- 0.6358 cplx_x(967) → enzyme_APN. enzymeForm_APN_cplx_x(967), no gene assigned.
- 0.6358 cplx_x(967) → enzyme_APN_rev. enzymeForm_APN_rev_cplx_x(967), no gene assigned.
- 0.6358 cplx_x(967) → enzyme_APNn. enzymeForm_APNn_cplx_x(967), no gene assigned.
- 0.6358 cplx_x(967) → enzyme_APNn_rev. enzymeForm_APNn_rev_cplx_x(967), no gene assigned.
- 0.6358 cplx_x(967) → enzyme_GCPN. enzymeForm_GCPN_cplx_x(967), no gene assigned.
- 0.6358 cplx_x(967) → enzyme_GCPN_rev. enzymeForm_GCPN_rev_cplx_x(967), no gene assigned.
- 0.6358 cplx_x(967) → enzyme_GCPNn. enzymeForm_GCPNn_cplx_x(967), no gene assigned.
- 0.6358 cplx_x(967) → enzyme_GCPNn_rev. enzymeForm_GCPNn_rev_cplx_x(967), no gene assigned.